One subsystem of KBase model GCF_000023925.1, a genome-scale metabolic model of Kytococcus sedentarius DSM 20547: 18 reactions.
The model file names no subsystems; reactions are grouped by the subsystem or pathway that their identifiers have in BiGG, VMH, KEGG or MetaCyc, so a group may be only a fragment of its pathway.

- UDP-N-acetylglucosamine + H+ + HMA → UDP-3-O-(beta-hydroxymyristoyl)-N-acetylglucosamine + ACP in the cytosol. (R)-3-Hydroxytetradecanoly-[acyl-carrier-protein]:UDP-N-acetyl-glucosamine 3-O-(3-hydroxytetradecanoyl)transferase (EC 2.3.1.129), no gene assigned.
- H2O + UDP-3-O-(beta-hydroxymyristoyl)-N-acetylglucosamine → Acetate + UDP-3-O-(beta-hydroxymyristoyl)-D-glucosamine in the cytosol. UDP-3-O-[(3R)-3-hydroxymyristoyl]-N-acetylglucosamine amidohydrolase (EC 3.5.1.108), no gene assigned.
- UDP-3-O-(beta-hydroxymyristoyl)-D-glucosamine + HMA → UDP-2,3-bis(3-hydroxytetradecanoyl)glucosamine + ACP in the cytosol. (3R)-3-hydroxymyristoyl-[acyl-carrier protein]:UDP-3-O-[(3R)-3-hydroxymyristoyl]-alpha-D-glucosamine N-acetyltransferase (EC 2.3.1.191), no gene assigned.
- UDP-2,3-bis(3-hydroxytetradecanoyl)glucosamine + Lipid X → UDP + Lipid A disaccharide in the cytosol. UDP-2,3-bis(3-hydroxytetradecanoyl)glucosamine:2,3-bis-(3-hydroxytetradecanoyl)-alpha-D-glucosaminyl-1-phosphate 2,3-bis(3-hydroxytetradecanoyl)-glucosaminyltransferase (EC 2.4.1.182), no gene assigned.
- ATP + Lipid A disaccharide → ADP + H+ + Lipid IV(A) in the cytosol. ATP:2,3,2',3'-tetrakis(3-hydroxytetradecanoyl)-D-glucosaminyl-beta-D-1,6-glucosaminyl-alpha-phosphate 4-O'-phosphotransferase (EC 2.7.1.130), no gene assigned.
- CMP-KDO + Lipid IV(A) → CMP + H+ + KDO-lipid IV(A) in the cytosol. CMP-3-deoxy-D-manno-oct-2-ulosonate:lipid IVA 3-deoxy-D-manno-oct-2-ulosonate transferase (EC 2.4.99.12), no gene assigned.
- CMP-KDO + KDO-lipid IV(A) → CMP + H+ + kdo2-lipid iva in the cytosol. CMP-3-deoxy-D-manno-oct-2-ulosonate:(KDO)-lipid IVA 3-deoxy-D-manno-oct-2-ulosonate transferase (EC 2.4.99.13), no gene assigned.
- kdo2-lipid iva + Dodecanoyl-ACP → Lauroyl-KDO2-lipid IV(A) + ACP in the cytosol. Endotoxin Synthesis (lauroyl transferase) (EC 2.3.1.-, 2.3.1.241), no gene assigned.
- Lauroyl-KDO2-lipid IV(A) + Myristoyl-ACP → kdo2-lipid a + ACP in the cytosol. Endotoxin Synthesis (myristoyl transferase) (EC 2.3.1.-), no gene assigned.
- H2O + UDP-2,3-bis(3-hydroxytetradecanoyl)glucosamine → 2 H+ + UMP + Lipid X in the cytosol. UDP-2,3-bis[(3R)-3-hydroxymyristoyl]-alpha-D-glucosamine 2,3-bis[(3R)-3-hydroxymyristoyl]-beta-D-glucosaminyl 1-phosphate phosphohydrolase (EC 3.6.1.54), no gene assigned.
- H2O + Phosphoenolpyruvate + D-Arabinose5-phosphate → Phosphate + 3-Deoxy-D-manno-octulosonate8-phosphate in the cytosol. phosphoenolpyruvate:D-arabinose-5-phosphate C-(1-carboxyvinyl)transferase (phosphate-hydrolysing, 2-carboxy-2-oxoethyl-forming) (EC 2.5.1.55, 4.1.2.16), no gene assigned.
- H2O + 3-Deoxy-D-manno-octulosonate8-phosphate → Phosphate + KDO in the cytosol. 3-Deoxy-D-manno-octulosonate-8-phosphate 8-phosphohydrolase (EC 3.1.3.45), no gene assigned.
- CTP + KDO → PPi + H+ + CMP-KDO in the cytosol. CTP:3-deoxy-D-manno-octulosonate cytidylyltransferase (EC 2.7.7.38), no gene assigned.
- Sedoheptulose7-phosphate → D-Glycero-D-manno-heptose7-phosphate in the cytosol. D-glycero-beta-D-manno-heptose-7-phosphate aldose-ketose-isomerase (EC 5.3.1.28), no gene assigned.
- ATP + D-Glycero-D-manno-heptose7-phosphate → ADP + H+ + D-Glycero-D-manno-heptose1-7-bisphosphate in the cytosol. ATP:D-glycero-beta-D-manno-heptose 7-phosphate 1-phosphotransferase (EC 2.7.1.167), no gene assigned.
- H2O + D-Glycero-D-manno-heptose1-7-bisphosphate → Phosphate + D-Glycero-D-manno-heptose1-phosphate in the cytosol. D-glycero-beta-D-manno-heptose 1,7-bisphosphate 7-phosphohydrolase (EC 3.1.3.82), no gene assigned.
- ATP + D-Glycero-D-manno-heptose1-phosphate → PPi + ADP-D-glycero-D-manno-heptose in the cytosol. ATP:D-glycero-beta-D-manno-heptose 1-phosphate adenylyltransferase (EC 2.7.7.70), no gene assigned.
- ADP-D-glycero-D-manno-heptose → ADP-L-glycero-D-manno-heptose in the cytosol. ADP-D-glycero-D-manno-heptose 6-epimerase (EC 5.1.3.20), no gene assigned.

Subsystem: Lipopolysaccharide biosynthesis